Genome-scale metabolic model for hepatocytes, iHepatocytes2322 (RyanYip-Kat/scCompass): Transport, peroxisomal
Organism: an organism or community that the file does not name
96 reactions.

1. HMR_0707
   GO3P [compartment p] => GO3P [cytosol]

2. HMR 1104 (HMR_1104)
   leukotriene B4 [cytosol] <=> leukotriene B4 [compartment p]

3. HMR 1135 (HMR_1135)
   20-COOH-LTB4 [cytosol] <=> 20-COOH-LTB4 [compartment p]

4. HMR_1144
   5-oxo-6-trans-LTB4 [cytosol] <=> 5-oxo-6-trans-LTB4 [compartment p]

5. HMR_1172
   3-oxo-10(R)-hydroxy-octadeca-(6E,8E,12Z)-trienoate [cytosol] <=> 3-oxo-10(R)-hydroxy-octadeca-(6E,8E,12Z)-trienoate [compartment p]

6. HMR_1188
   5-oxo-(6E)-12-epi-LTB4 [cytosol] <=> 5-oxo-(6E)-12-epi-LTB4 [compartment p]

7. HMR_1214
   3-oxo-10(S)-hydroxy-octadeca-(6E,8E,12Z)-trienoate [cytosol] <=> 3-oxo-10(S)-hydroxy-octadeca-(6E,8E,12Z)-trienoate [compartment p]

8. HMR 1242 (HMR_1242)
   20-COOH-10,11-dihydro-LTB4 [cytosol] <=> 20-COOH-10,11-dihydro-LTB4 [compartment p]

9. HMR_1268
   10,11-dihydro-LTB4-CoA [cytosol] => 10,11-dihydro-LTB4-CoA [compartment p]

10. HMR 1283 (HMR_1283)
   10,11-dihydro-12-epi-LTB4 [cytosol] <=> 10,11-dihydro-12-epi-LTB4 [compartment p]

11. HMR_1286
   leukotriene E4 [cytosol] => leukotriene E4 [compartment p]

12. HMR_1443
   (R)-mevalonate [cytosol] <=> (R)-mevalonate [compartment p]

13. HMR_2067
   estrone-2,3-quinone [cytosol] <=> estrone-2,3-quinone [compartment p]

14. HMR_2082
   estrone-3,4-quinone [cytosol] <=> estrone-3,4-quinone [compartment p]

15. HMR_2093
   17beta-estradiol-3,4-quinone [cytosol] <=> 17beta-estradiol-3,4-quinone [compartment p]

16. HMR_2104
   17beta-estradiol-2,3-quinone [cytosol] <=> 17beta-estradiol-2,3-quinone [compartment p]

17. HMR_2407
   (6Z,9Z,12Z,15Z,18Z)-tetracosapentaenoyl-CoA [cytosol] <=> (6Z,9Z,12Z,15Z,18Z)-tetracosapentaenoyl-CoA [compartment p]

18. HMR_2509
   (6Z,9Z,12Z,15Z,18Z,21Z)-tetracosahexaenoyl-CoA [cytosol] <=> (6Z,9Z,12Z,15Z,18Z,21Z)-tetracosahexaenoyl-CoA [compartment p]

19. HMR_2547
   5-oxo-EPE [cytosol] <=> 5-oxo-EPE [compartment p]

20. HMR_2575
   EPA [cytosol] <=> EPA [compartment p]

21. HMR_3007
   H+ [cytosol] + L-lactate [cytosol] <=> H+ [compartment p] + L-lactate [compartment p]

22. HMR_3008
   ATP [cytosol] + H2O [cytosol] + propanoyl-CoA [cytosol] => ADP [cytosol] + Pi [cytosol] + propanoyl-CoA [compartment p]

23. HMR_5362
   propanoyl-CoA [cytosol] <=> propanoyl-CoA [compartment p]

24. HMR_3011
   ATP [cytosol] + H2O [cytosol] + palmitoyl-CoA [cytosol] => ADP [cytosol] + palmitoyl-CoA [compartment p] + Pi [cytosol]

25. HMR_3013
   ATP [cytosol] + H2O [cytosol] + linoleoyl-CoA [cytosol] => ADP [cytosol] + linoleoyl-CoA [compartment p] + Pi [cytosol]

26. HMR_3014
   arachidonyl-CoA [cytosol] + ATP [cytosol] + H2O [cytosol] => ADP [cytosol] + arachidonyl-CoA [compartment p] + Pi [cytosol]

27. HMR_3017
   (13Z)-eicosenoyl-CoA [cytosol] + ATP [cytosol] + H2O [cytosol] => (13Z)-eicosenoyl-CoA [compartment p] + ADP [cytosol] + Pi [cytosol]

28. HMR 3018 (HMR_3018)
   tricosanoyl-CoA [cytosol] <=> tricosanoyl-CoA [compartment p]

29. HMR_3019
   tetracosanoyl-CoA [cytosol] <=> tetracosanoyl-CoA [compartment p]

30. HMR_3020
   (15Z)-tetracosenoyl-CoA [cytosol] => (15Z)-tetracosenoyl-CoA [compartment p]

31. HMR 3021 (HMR_3021)
   12,15,18,21-tetracosatetraenoyl-CoA [cytosol] <=> 12,15,18,21-tetracosatetraenoyl-CoA [compartment p]

32. HMR_3022
   hexacosanoyl-CoA [cytosol] <=> hexacosanoyl-CoA [compartment p]

33. HMR 3023 (HMR_3023)
   hexacosenoyl-CoA [cytosol] => hexacosenoyl-CoA [compartment p]

34. HMR_3024
   (9Z,12Z,15Z,18Z,21Z)-tetracosapentaenoyl-CoA [cytosol] <=> (9Z,12Z,15Z,18Z,21Z)-tetracosapentaenoyl-CoA [compartment p]

35. HMR_3025
   (9Z,12Z,15Z,18Z)-tetracosatetraenoyl-CoA [cytosol] <=> (9Z,12Z,15Z,18Z)-tetracosatetraenoyl-CoA [compartment p]

36. HMR_3026
   L-carnitine [cytosol] <=> L-carnitine [compartment p]

37. HMR_3473
   AMP [compartment p] + ATP [cytosol] => AMP [cytosol] + ATP [compartment p]

38. HMR_3848
   glycine [cytosol] <=> glycine [compartment p]

39. HMR_3850
   sarcosine [cytosol] <=> sarcosine [compartment p]

40. HMR 3867 (HMR_3867)
   formaldehyde [cytosol] <=> formaldehyde [compartment p]

41. HMR_3947
   H2O2 [cytosol] <=> H2O2 [compartment p]

42. HMR_3948
   isopentenyl-pPP [cytosol] <=> isopentenyl-pPP [compartment p]

43. HMR_4393
   DHAP [cytosol] <=> DHAP [compartment p]

44. HMR_4468
   serine [cytosol] <=> serine [compartment p]

45. HMR_4469
   hydroxypyruvate [cytosol] <=> hydroxypyruvate [compartment p]

46. HMR_4647
   xanthine [cytosol] <=> xanthine [compartment p]

47. HMR 4790 (HMR_4790)
   alanine [cytosol] <=> alanine [compartment p]

48. HMR_4890
   H2O [cytosol] <=> H2O [compartment p]

49. HMR_4900
   O2 [cytosol] <=> O2 [compartment p]

50. HMR_4908
   ADP [cytosol] + ATP [compartment p] <=> ADP [compartment p] + ATP [cytosol]

51. HMR_4915
   CoA [cytosol] <=> CoA [compartment p]

52. HMR_4924
   CO2 [cytosol] <=> CO2 [compartment p]

53. HMR_4930
   H+ [cytosol] + pyruvate [cytosol] <=> H+ [compartment p] + pyruvate [compartment p]

54. HMR_4945
   formyl-CoA [cytosol] <=> formyl-CoA [compartment p]

55. HMR_4986
   taurine [cytosol] <=> taurine [compartment p]

56. HMR_5452
   Na+ [cytosol] + taurine [cytosol] <=> Na+ [compartment p] + taurine [compartment p]

57. HMR_5344
   H+ [cytosol] + Pi [cytosol] <=> H+ [compartment p] + Pi [compartment p]

58. HMR_5346
   PPi [cytosol] <=> PPi [compartment p]

59. HMR_5414
   sn-glycerol-3-phosphate [cytosol] <=> sn-glycerol-3-phosphate [compartment p]

60. HMR_5453
   Na+ [cytosol] <=> Na+ [compartment p]

61. HMR_6928
   spermine [cytosol] <=> spermine [compartment p]

62. HMR_6937
   spermidine [cytosol] <=> spermidine [compartment p]

63. HMR_6987
   succinate [cytosol] <=> succinate [compartment p]

64. HMR_7590
   acylglycerone-phosphate [cytosol] <=> acylglycerone-phosphate [compartment p]

65. HMR_7596
   alkyl-glycerone-3-phosphate [cytosol] <=> alkyl-glycerone-3-phosphate [compartment p]

66. HMR_7640
   D-aspartate [cytosol] <=> D-aspartate [compartment p]

67. HMR_7646
   D-alanine [cytosol] => D-alanine [compartment p]

68. HMR_7705
   glycolate [cytosol] => glycolate [compartment p]

69. HMR_7707
   glyoxalate [cytosol] <=> glyoxalate [compartment p]

70. HMR_7771
   NAD+ [compartment p] => NAD+ [cytosol]

71. HMR_7775
   NADH [cytosol] => NADH [compartment p]

72. HMR_7777
   NADP+ [compartment p] => NADP+ [cytosol]

73. HMR_7779
   NADPH [cytosol] => NADPH [compartment p]

74. HMR_7782
   ADP [cytosol] <=> ADP [compartment p]

75. HMR_7783
   AMP [cytosol] <=> AMP [compartment p]

76. HMR_7785
   ATP [cytosol] <=> ATP [compartment p]

77. HMR_7788
   FADH2 [cytosol] <=> FADH2 [compartment p]

78. HMR_7790
   FAD [cytosol] <=> FAD [compartment p]

79. HMR_7797
   AKG [cytosol] <=> AKG [compartment p]

80. HMR_8016
   lysine [cytosol] => lysine [compartment p]

81. HMR_8020
   1-piperideine-6-carboxylate [cytosol] <=> 1-piperideine-6-carboxylate [compartment p]

82. HMR_8359
   acetaldehyde [cytosol] <=> acetaldehyde [compartment p]

83. HMR_8414
   O2- [cytosol] <=> O2- [compartment p]

84. HMR_8422
   1-alkyldihydroxyacetone-phosphate [cytosol] <=> 1-alkyldihydroxyacetone-phosphate [compartment p]

85. HMR_8754
   hypoxanthine [cytosol] => hypoxanthine [compartment p]

86. HMR_8756
   ethanol [cytosol] <=> ethanol [compartment p]

87. HMR_8860
   urate [compartment p] => urate [cytosol]

88. HMR_8926
   NH3 [cytosol] <=> NH3 [compartment p]

89. HMR 9179 (HMR_9179)
   D-ornithine [cytosol] <=> D-ornithine [compartment p]

90. HMR_9181
   D-arginine [cytosol] <=> D-arginine [compartment p]

91. HMR_9678
   palmitate [compartment p] => palmitate [cytosol]

92. HMR_9679
   acetate [compartment p] <=> acetate [cytosol]

93. Oxaloacetate transport, glycosomal (HMR_9680)
   OAA [compartment p] <=> OAA [cytosol]

94. HMR_9014
   GSH [cytosol] => GSH [compartment p]

95. HMR_0713
   AKG [cytosol] + isocitrate [compartment p] => AKG [compartment p] + isocitrate [cytosol]

96. HMR_6986
   isocitrate [cytosol] <=> isocitrate [compartment p]